One subsystem of Acidaminococcus fermentans DSM 20731 (complicatedZ/CGP), a genome-scale metabolic model of Acidaminococcus fermentans DSM 20731: 24 reactions and 17 genes.
The model file names no subsystems; reactions are grouped by the subsystem or pathway that their identifiers have in BiGG, VMH, KEGG or MetaCyc, so a group may be only a fragment of its pathway.

1. Quinate:pyrroloquinoline-quinone 5-oxidoreductase, EC 1.1.99.25
   Pyrroloquinoline-quinone + Quinate → 3-Dehydroquinate + Reduced pyrroloquinoline-quinone  (cytosol)
   Genes: DJ41_RS17850

2. L-quinate:NADP+ 3-oxidoreductase
   3-Dehydroquinate + proton + Nicotinamide adenine dinucleotide phosphate - reduced → Nicotinamide adenine dinucleotide phosphate + Quinate  (cytosol)
   Genes: WP_000383469.1

3. L-quinate:NADP+ 3-oxidoreductase
   Nicotinamide adenine dinucleotide phosphate + Quinate → 3-Dehydroquinate + proton + Nicotinamide adenine dinucleotide phosphate - reduced  (cytosol)
   Genes: WP_000383469.1

4. Quinate:NAD+ 5-oxidoreductase
   3-Dehydroquinate + proton + Nicotinamide adenine dinucleotide - reduced → Nicotinamide adenine dinucleotide + Quinate  (cytosol)
   Genes: YP_003612558.1

5. Quinate:NAD+ 5-oxidoreductase
   Nicotinamide adenine dinucleotide + Quinate → 3-Dehydroquinate + proton + Nicotinamide adenine dinucleotide - reduced  (cytosol)
   Genes: YP_003612558.1

6. L-Arogenate hydro-lyase, EC 4.2.1.51
   L-Arogenate + proton → Carbon dioxide + Water + L-phenylalanine  (cytosol)
   Genes: g.207074.CDS.3500

7. Arogenate dehydrogenase (NADP+), EC 1.3.1.78
   L-Arogenate + Nicotinamide adenine dinucleotide phosphate → Carbon dioxide + Nicotinamide adenine dinucleotide phosphate - reduced + L-tyrosine  (cytosol)
   Genes: 367928.17.peg.1152

8. Arogenate dehydrogenase (NADP+), EC 1.3.1.78
   Carbon dioxide + Nicotinamide adenine dinucleotide phosphate - reduced + L-tyrosine → L-Arogenate + Nicotinamide adenine dinucleotide phosphate  (cytosol)
   Genes: 367928.17.peg.1152

9. L-arogenate:2-oxoglutarate aminotransferase, EC 2.6.1.57
   L-Arogenate + Oxaloacetate → L-aspartate + Prephenate  (cytosol)
   Genes: 591001.3.509_21_16.peg or 591001.3.509_21_16.peg or 591001.3.743_21_16.peg or 591001.3.743_21_16.peg or 591001.3.947_20.peg

10. L-arogenate:2-oxoglutarate aminotransferase, EC 2.6.1.57
   L-aspartate + Prephenate → L-Arogenate + Oxaloacetate  (cytosol)
   Genes: 591001.3.509_21_16.peg or 591001.3.509_21_16.peg or 591001.3.743_21_16.peg or 591001.3.743_21_16.peg or 591001.3.947_20.peg

11. Arogenate dehydrogenase (NAD+), EC 1.3.1.43
   L-Arogenate + Nicotinamide adenine dinucleotide → Carbon dioxide + Nicotinamide adenine dinucleotide - reduced + L-tyrosine  (cytosol)
   Genes: 591001.3.1597_24.peg

12. Arogenate dehydrogenase (NAD+), EC 1.3.1.43
   Carbon dioxide + Nicotinamide adenine dinucleotide - reduced + L-tyrosine → L-Arogenate + Nicotinamide adenine dinucleotide  (cytosol)
   Genes: 591001.3.1597_24.peg

13. L-arogenate aminotransferase
   L-Arogenate + 2-Oxoglutarate → L-glutamate + Prephenate  (cytosol)
   Genes: ECL_04458

14. L-arogenate aminotransferase
   L-glutamate + Prephenate → L-Arogenate + 2-Oxoglutarate  (cytosol)
   Genes: ECL_04458

15. 3-phosphoshikimate 1-carboxyvinyltransferase, EC 2.5.1.19
   Phosphoenolpyruvate + Shikimate 5-phosphate → 5-O-(1-Carboxyvinyl)-3-phosphoshikimate + hydrogenphosphate  (cytosol)
   Genes: 591001.3.1595_6.peg

16. 3-phosphoshikimate 1-carboxyvinyltransferase, EC 2.5.1.19
   5-O-(1-Carboxyvinyl)-3-phosphoshikimate + hydrogenphosphate → Phosphoenolpyruvate + Shikimate 5-phosphate  (cytosol)
   Genes: 591001.3.1595_6.peg

17. shikimate:NAD+ 3-oxidoreductase
   Nicotinamide adenine dinucleotide + Shikimate → 3-Dehydroshikimate + proton + Nicotinamide adenine dinucleotide - reduced  (cytosol)
   Genes: WP_000383469.1

18. shikimate:NAD+ 3-oxidoreductase
   3-Dehydroshikimate + proton + Nicotinamide adenine dinucleotide - reduced → Nicotinamide adenine dinucleotide + Shikimate  (cytosol)
   Genes: WP_000383469.1

19. shikimate dehydrogenase, EC 1.1.1.25
   Nicotinamide adenine dinucleotide phosphate + Shikimate → 3-Dehydroshikimate + proton + Nicotinamide adenine dinucleotide phosphate - reduced  (cytosol)
   Genes: g.2555.peg.897 or g.2555.peg.1049

20. shikimate dehydrogenase, EC 1.1.1.25
   3-Dehydroshikimate + proton + Nicotinamide adenine dinucleotide phosphate - reduced → Nicotinamide adenine dinucleotide phosphate + Shikimate  (cytosol)
   Genes: g.2555.peg.897 or g.2555.peg.1049

21. (1S,2R)-1-C-(indol-3-yl)glycerol 3-phosphate, EC 4.2.1.20
   C-(3-Indolyl)-glycerol 3-phosphate → Glyceraldehyde 3-phosphate + Indole  (cytosol)
   Genes: DJ41_RS12875 and DJ41_RS12850

22. (1S,2R)-1-C-(indol-3-yl)glycerol 3-phosphate, EC 4.2.1.20
   Glyceraldehyde 3-phosphate + Indole → C-(3-Indolyl)-glycerol 3-phosphate  (cytosol)
   Genes: DJ41_RS12875 and DJ41_RS12850

23. phosphoribosylanthranilate isomerase, EC 5.3.1.24
   N-(5-Phospho-D-ribosyl)anthranilate → 1-(2-Carboxyphenylamino)-1-deoxy-D-ribulose 5-phosphate  (cytosol)
   Genes: 591001.3.299_9_6.peg or 591001.3.300_6.peg

24. phosphoribosylanthranilate isomerase, EC 5.3.1.24
   1-(2-Carboxyphenylamino)-1-deoxy-D-ribulose 5-phosphate → N-(5-Phospho-D-ribosyl)anthranilate  (cytosol)
   Genes: 591001.3.299_9_6.peg or 591001.3.300_6.peg

Genes: DJ41_RS17850, g.207074.CDS.3500, 367928.17.peg.1152, 591001.3.509_21_16.peg, 591001.3.743_21_16.peg, 591001.3.947_20.peg, 591001.3.1595_6.peg, 591001.3.1597_24.peg, WP_000383469.1, ECL_04458, g.2555.peg.897, g.2555.peg.1049, YP_003612558.1, DJ41_RS12875, DJ41_RS12850, 591001.3.299_9_6.peg, 591001.3.300_6.peg

Subsystem: Phenylalanine, tyrosine and tryptophan biosynthesis